alpha-Linolenic acid metabolism in an organism or community that the file does not name
Subsystem of Model Exported from COBRA Toolbox (emilpaulitz/PCM), a genome-scale metabolic model of an organism or community that the file does not name. It holds 5 reactions and 4 genes.

- O2, oxygen + (9Z,12Z,15Z)-Octadecatrienoic acid → 9(S)-HPOT in the chloroplast. rxn07654, encoded by ATAre_1_1G59240. Imported from aragem model, gpr from Uniprot
- 9(S)-HPOT → H2O, water + 9,10-EOT in the chloroplast. rxn07655, encoded by ATAre_1_5G41110.
- H2O, water + 9,10-EOT → 9(S)-HPOT in the chloroplast. (reversible), encoded by ATAre_1_5G41110.
- O2, oxygen + (9Z,12Z,15Z)-Octadecatrienoic acid → 9(S)-HPOT in the chloroplast. rxn07654, encoded by ATAre_1_1G63860. Imported from aragem model, gpr from Uniprot
- O2, oxygen + (9Z,12Z,15Z)-Octadecatrienoic acid → 9(S)-HPOT in the chloroplast. rxn07654, encoded by ATAre_1_3G40840. Imported from aragem model, gpr from Uniprot

Genes: ATAre_1_1G59240, ATAre_1_1G63860, ATAre_1_3G40840, ATAre_1_5G41110